Glycerophospholipid metabolism in Ehrlichia chaffeensis str. Saint Vincent
Subsystem of 1249655.3 (emmamglass/Bacterial_Pathogens_GENRE_Database), a genome-scale metabolic model of Ehrlichia chaffeensis str. Saint Vincent. It holds 9 reactions and 9 genes.
The model file names no subsystems; reactions are grouped by the subsystem or pathway that their identifiers have in BiGG, VMH, KEGG or MetaCyc, so a group may be only a fragment of its pathway.
Identifiers like ech:ECH_0340 are KEGG genes, often of other species, which seem to stand in for this genome's matching genes.

1. 1.1.1.8-RXN, EC 1.1.1.94
   Glycerol-3-phosphate + NAD <=> NADH + H+ + Glycerone-phosphate  (cytosol)
   Genes: ech:ECH_0340

2. Glycerol-3-Phosphate Dehydrogenase (Nad(P)+)-(Nadp), EC 1.1.1.94
   NADP + Glycerol-3-phosphate <=> NADPH + H+ + Glycerone-phosphate  (cytosol)
   Genes: ech:ECH_0340

3. Sn-Glycerol-1-Phosphate:Nad 2-Oxidoreductase, EC 1.1.1.261
   DL-Glyceryl 1-phosphate + NAD <=> NADH + H+ + Glycerone-phosphate  (cytosol)
   Genes: ech:ECH_1084

4. Sn-Glycerol-1-Phosphate:Nadp 2-Oxidoreductase, EC 1.1.1.261
   NADP + DL-Glyceryl 1-phosphate <=> NADPH + H+ + Glycerone-phosphate  (cytosol)
   Genes: ech:ECH_1084

5. Phsophatidyl-L-serine carboxy-lyase, EC 4.1.1.65
   ps_BS + H+ <=> Phosphatidylethanolamine + CO2  (cytosol)
   Genes: laj:A0128_11655 or ech:ECH_0779 or lbj:LBJ_1632

6. CTP:phosphatidate cytidyltransferase, EC 2.7.7.41
   CTP + 1,2-diacyl-sn-glycerol 3-phosphate <=> PPi + CDP-diacylglycerol  (cytosol)
   Genes: echa:ECHHL_0224

7. Cdp-Diacylglycerol:Phosphatidylglycerol 3-Phosphatidyltransferase, EC 2.7.8.-
   CDP-diacylglycerol + Phosphatidylglycerol <=> Cardiolipin + CMP + H+  (cytosol)
   Genes: echa:ECHHL_0098

8. Phosphatidylglycerophosphate phosphohydrolase, EC 3.1.3.27
   Phosphatidylglycerophosphate + H2O <=> Phosphate + Phosphatidylglycerol  (cytosol)
   Genes: ech:ECH_0905 or bpsi:IX83_03475

9. 2,3-bis-(O-phytanyl)-sn-glycerol 1-phosphate:acceptor oxidoreductase, EC 1.3.99.34
   A + (2S)-2,3-bis{[(3R,7R,11R)-3,7,11,15-tetramethylhexadecyl]oxy}propyl phosphate <=> 2,3-Bis-O-(geranylgeranyl)glycerol 1-phosphate + AH2  (cytosol)

Genes: ech:ECH_0340, laj:A0128_11655, ech:ECH_0779, lbj:LBJ_1632, echa:ECHHL_0098, echa:ECHHL_0224, ech:ECH_0905, bpsi:IX83_03475, ech:ECH_1084